One subsystem of AGORA2 Enterobacter hormaechei YT3, a genome-scale metabolic model of Enterobacter hormaechei YT3, version 2.01: 23 reactions and 34 genes.

- ammonioacetone + H2O + O2 → Hydrogen peroxide + methylglyoxal + Ammonium in the cytosol. Aminoacetone:Oxygen Oxidoreductase (Deaminating) (Flavin-Containing) (EC 1.4.3.21, 1.4.3.4, 1.4.3.6), encoded by g.31510.CDS.2864.
- L-aspartate + ATP → 4-Phospho-L-aspartate + ADP in the cytosol. aspartate kinase, irreversible, encoded by 1260282.3.3159.peg or 1260282.3.583.peg or 1260282.3.954.peg.
- L-Aspartate 4-semialdehyde + NADP+ + phosphate ⇌ 4-Phospho-L-aspartate + H+ + NADPH in the cytosol. aspartate-semialdehyde dehydrogenase (EC 1.2.1.11), encoded by 1260282.3.1483_2.peg or 1260282.3.3344_2.peg.
- Choline + NAD+ → betaine aldehyde + H+ + NADH in the cytosol. choline dehydrogenase (EC 1.1.1.-, 1.1.1.1), encoded by g.31510.CDS.382 or (g.31510.CDS.1958 or g.31510.CDS.1183 or g.31510.CDS.3466 or g.31510.CDS.2007).
- betaine aldehyde + H2O + NAD+ → glycine betaine + 2 H+ + NADH in the cytosol. betaine-aldehyde dehydrogenase (EC 1.2.1.8), encoded by g.31510.CDS.881.
- betaine aldehyde + H2O + NADP+ → glycine betaine + 2 H+ + NADPH in the cytosol. betaine-aldehyde dehydrogenase (EC 1.2.1.8), encoded by g.31510.CDS.881.
- L-homoserine + NAD+ ⇌ L-Aspartate 4-semialdehyde + H+ + NADH in the cytosol. homoserine dehydrogenase (NADH) (EC 1.1.1.3), encoded by 1260282.3.3159_1.peg or 1260282.3.583_1.peg.
- L-homoserine + NADP+ ⇌ L-Aspartate 4-semialdehyde + H+ + NADPH in the cytosol. homoserine dehydrogenase (NADPH) (EC 1.1.1.3), encoded by 1260282.3.3159.peg or 1260282.3.583.peg.
- ATP + L-homoserine → ADP + H+ + O-phosphonato-L-homoserine(2-) in the cytosol. homoserine kinase (EC 2.7.1.39), encoded by 1260282.3.582_6.peg.
- H2O + O-phosphonato-L-homoserine(2-) → phosphate + L-threonine in the cytosol. Threonine Synthase (EC 4.2.3.1), encoded by 1260282.3.581.peg.
- L-threonine → Acetaldehyde + Glycine in the cytosol. Threonine aldolase, encoded by 1260282.3.3017.peg.
- Glycine + H+ + Lipoylprotein → S-Aminomethyldihydrolipoylprotein + CO2 in the cytosol. glycine-cleavage complex (EC 1.4.4.2), encoded by g.31510.CDS.3793.
- S-Aminomethyldihydrolipoylprotein + 5,6,7,8-Tetrahydrofolate → Dihydrolipolprotein + 5,10-Methylenetetrahydrofolate + Ammonium in the cytosol. glycine cleavage complex (EC 2.1.2.10), encoded by (g.31510.CDS.3876 and g.31510.CDS.3488) or g.31510.CDS.1205.
- Dihydrolipolprotein + NAD+ → H+ + Lipoylprotein + NADH in the cytosol. glycine-cleavage complex (EC 1.8.1.4), encoded by g.31510.CDS.814 or (g.31510.CDS.3876 and g.31510.CDS.3793) or (unknown gene and g.31510.CDS.3876 and unknown gene).
- L-serine + 5,6,7,8-Tetrahydrofolate ⇌ Glycine + H2O + 5,10-Methylenetetrahydrofolate in the cytosol. Glycine Hydroxymethyltransferase, Reversible (EC 2.1.2.1), encoded by 1260282.3.4122.peg.
- Acetyl-CoA + Glycine → L-2-amino-3-oxobutanoic acid + CoA in the cytosol. glycine C-acetyltransferase irreversible, encoded by 1260282.3.1088_4.peg.
- NAD+ + L-threonine → L-2-amino-3-oxobutanoic acid + H+ + NADH in the cytosol. L-threonine dehydrogenase (EC 1.1.1.103), encoded by 1260282.3.1087.peg.
- L-threonine → 2-Oxobutanoate + Ammonium in the cytosol. L-Threonine Deaminase (EC 4.3.1.19), encoded by 1260282.3.3183_3.peg or 1260282.3.3622_2.peg.
- 3-Phospho-D-glycerate + NAD+ ⇌ 3-phosphonatooxypyruvate(3-) + H+ + NADH in the cytosol. 3-Phospho-D-glycerateNAD+ 2-oxidoreductase (EC 1.1.1.95), encoded by 1260282.3.3805.peg.
- 3-phosphonatooxypyruvate(3-) + L-glutamate → 2-Oxoglutarate + O-Phospho-L-serine in the cytosol. Phosphoserine Transaminase (EC 2.6.1.52), encoded by 1260282.3.2983_2.peg.
- H2O + O-Phospho-L-serine → phosphate + L-serine in the cytosol. Phosphoserine Phosphatase (L-Serine) (EC 3.1.3.3), encoded by 1260282.3.3274_4.peg or 1260282.3.4114_6.peg or 1260282.3.598_4.peg.
- Hydrogen sulfide + L-serine → L-cysteine + H2O in the cytosol. L-Serine hydro-lyase (adding homocysteine), encoded by g.31510.CDS.2814.
- D-serine → Ammonium + Pyruvate in the cytosol. d_Serine deaminase (EC 4.3.1.18), encoded by g.31510.CDS.1520.

Genes: g.31510.CDS.2864, 1260282.3.1483_2.peg, 1260282.3.3344_2.peg, 1260282.3.3159.peg, 1260282.3.583.peg, 1260282.3.954.peg, g.31510.CDS.881, g.31510.CDS.382, g.31510.CDS.1958, g.31510.CDS.1183, g.31510.CDS.3466, g.31510.CDS.2007, g.31510.CDS.2814, g.31510.CDS.3793, g.31510.CDS.3876, g.31510.CDS.3488, g.31510.CDS.1205, g.31510.CDS.814, 1260282.3.4122.peg, 1260282.3.1088_4.peg, 1260282.3.3159_1.peg, 1260282.3.583_1.peg, 1260282.3.582_6.peg, 1260282.3.3805.peg, 1260282.3.2983_2.peg, 1260282.3.3274_4.peg, 1260282.3.4114_6.peg, 1260282.3.598_4.peg, g.31510.CDS.1520, 1260282.3.3017.peg, 1260282.3.1087.peg, 1260282.3.3183_3.peg, 1260282.3.3622_2.peg, 1260282.3.581.peg

Subsystem: Glycine, serine, alanine, and threonine metabolism